eciCHO3595_unblocked (LewisLabUCSD/iCHO3K): Transport, extracellular (part 1 of 12)
Organism: an organism or community that the file does not name
1806 reactions and 316 genes.
The model file names no subsystems; reactions are grouped by the subsystem or pathway that their identifiers have in BiGG, VMH, KEGG or MetaCyc, so a group may be only a fragment of its pathway.

1. Transport of 11-Deoxycortisol, Extracellular
   atp c10h12n5o13p3 [cytosol] + h2o [cytosol] + 11-deoxycortisol [cytosol] => H+ [cytosol] + phosphate [cytosol] + adp c10h12n5o10p2 [cytosol] + 11-deoxycortisol [extracellular space]
   Genes: G_100682536

2. Transport of 11-Deoxycorticosterone, Extracellular
   atp c10h12n5o13p3 [cytosol] + h2o [cytosol] + 11-deoxycorticosterone [cytosol] => H+ [cytosol] + phosphate [cytosol] + adp c10h12n5o10p2 [cytosol] + 11-deoxycorticosterone [extracellular space]
   Genes: G_100682536

3. Facilitated Diffusion Through Uniport Octs Transporters into Extracellular Space
   1 3 diaminopropane c3h12n2 [cytosol] <=> 1 3 diaminopropane c3h12n2 [extracellular space]
   Genes: G_100763203 or G_100761164 or G_100763775

4. Transport of 17Alpha-Hydroxypregnenolone, Extracellular
   atp c10h12n5o13p3 [cytosol] + h2o [cytosol] + 17alpha-hydroxypregnenolone [cytosol] => H+ [cytosol] + phosphate [cytosol] + adp c10h12n5o10p2 [cytosol] + 17alpha-hydroxypregnenolone [extracellular space]
   Genes: G_100682536

5. Transport of 17Alpha-Hydroxyprogesterone, Extracellular
   atp c10h12n5o13p3 [cytosol] + h2o [cytosol] + 17alpha-hydroxyprogesterone [cytosol] => H+ [cytosol] + phosphate [cytosol] + adp c10h12n5o10p2 [cytosol] + 17alpha-hydroxyprogesterone [extracellular space]
   Genes: G_100682536

6. Transport As Vitamin D
   1-alpha,25-dihydroxyvitamin d3 [extracellular space] => 1-alpha,25-dihydroxyvitamin d3 [cytosol]
   Genes: G_100736552 or G_100765055 or G_100763971

7. N1-Methylnicotinamide transport
   atp c10h12n5o13p3 [cytosol] + h2o [cytosol] + 1 methylnicotinamide c7h9n2o [cytosol] => H+ [cytosol] + phosphate [cytosol] + adp c10h12n5o10p2 [cytosol] + 1 methylnicotinamide c7h9n2o [extracellular space]
   Genes: G_100682536

8. 24,25-Dihydroxyvitamin D2 transport from cytoplasm
   24r,25-dihyoxyvitamin d2 [cytosol] => 24r,25-dihyoxyvitamin d2 [extracellular space]

9. 24,25-Dihydroxyvitamin D3 transport from cytoplasm
   24r,25-dihydroxyvitamin d3 [cytosol] => 24r,25-dihydroxyvitamin d3 [extracellular space]

10. Xenobiotic transport
   2,4 dihydroxy nitrophenol [extracellular space] <=> 2,4 dihydroxy nitrophenol [cytosol]

11. 25-hydroxyvitamin D2 transport from cytoplasm
   25-hydroxyvitamin d2 [cytosol] <=> 25-hydroxyvitamin d2 [extracellular space]
   Genes: G_100761226

12. 25-hydroxyvitamin D3 transport from cytoplasm
   25-hydroxyvitamin d3 [cytosol] <=> 25-hydroxyvitamin d3 [extracellular space]
   Genes: G_100763450 or G_100772030

13. 2-Hydroxyphenylacetate Proton Symport, Cytosol
   H+ [cytosol] + 2-hydroxyphenylacetate [cytosol] <=> H+ [extracellular space] + 2-hydroxyphenylacetate [extracellular space]
   Genes: G_100768407 or G_100775004 or G_100772122 or G_100756769 or G_100752961

14. 2-methylcitrate transport via diffusion
   2-methylcitrate [cytosol] <=> 2-methylcitrate [extracellular space]

15. Transport by Monocarboxylate Transporter-2 into Extracellular Space
   H+ [extracellular space] + 2-oxobutanoate [extracellular space] <=> H+ [cytosol] + 2-oxobutanoate [cytosol]
   Genes: G_100768407

16. 3, 4-Dihydroxymandelate Transport, Cytosol
   3,4-dihydroxymandelate [cytosol] <=> 3,4-dihydroxymandelate [extracellular space]
   Genes: G_100756399 or G_100755815

17. 3,4-Dihydroxyphenylethyleneglycol transport (diffusion)
   3,4-dihydroxyphenylethyleneglycol [cytosol] <=> 3,4-dihydroxyphenylethyleneglycol [extracellular space]

18. Transport of 3, 4-Dihydroxyphenylethanol via Passive Diffusion
   3,4-dihydroxyphenylethanol [extracellular space] <=> 3,4-dihydroxyphenylethanol [cytosol]

19. 3,4-Dihydroxy-L-phenylalanine transport
   3,4-dihydroxy-l-phenylalanine; L-Dopa [extracellular space] <=> 3,4-dihydroxy-l-phenylalanine; L-Dopa [cytosol]
   Genes: G_100774015

20. Transport of 3-(4-hydroxyphenyl)pyruvate
   3-(4-hydroxyphenyl)pyruvate [extracellular space] <=> 3-(4-hydroxyphenyl)pyruvate [cytosol]
   Genes: G_100762019

21. 3-amino-isobutyrate transport
   l-3-amino-isobutanoate [cytosol] => l-3-amino-isobutanoate [extracellular space]
   Genes: G_100766093

22. Transport of 3-Hydroxy-Adipate, Extracellular
   3-Hydroxy-Adipate [cytosol] => 3-Hydroxy-Adipate [extracellular space]

23. 3MLDA extracellular transport via diffusion
   3-methylimidazoleacetic acid [cytosol] <=> 3-methylimidazoleacetic acid [extracellular space]

24. Transport of 3-methyl-2-oxobutanoate
   3-methyl-2-oxobutanoate [extracellular space] <=> 3-methyl-2-oxobutanoate [cytosol]

25. Transport 3-Methoxy-4-Hydroxymandelate, Extracellular
   3-methoxy-4-hydroxymandelate [cytosol] <=> 3-methoxy-4-hydroxymandelate [extracellular space]

26. xenobiotic transport
   4hdebrisoquine c [extracellular space] <=> 4hdebrisoquine c [cytosol]

27. Transport of 4-methyl-2-oxopentanoate
   4-methyl-2-oxopentanoate [extracellular space] <=> 4-methyl-2-oxopentanoate [cytosol]

28. 4-methylpentanal transport
   4-methylpentanal [cytosol] <=> 4-methylpentanal [extracellular space]

29. xenobiotic transport
   4mtolbutamide c [extracellular space] <=> 4mtolbutamide c [cytosol]

30. xenobiotic transport
   4-nitrophenyl sulfate [extracellular space] <=> 4-nitrophenyl sulfate [cytosol]

31. xenobiotic transport
   4-nitrophenol [extracellular space] <=> 4-nitrophenol [cytosol]

32. 4-Pyridoxal secretion
   atp c10h12n5o13p3 [cytosol] + h2o [cytosol] + 4-pyridoxate [cytosol] => H+ [cytosol] + phosphate [cytosol] + adp c10h12n5o10p2 [cytosol] + 4-pyridoxate [extracellular space]

33. glucuronidated compound transport
   atp c10h12n5o13p3 [cytosol] + h2o [cytosol] + 5alpha-dihydrotestosterone glucuronide [cytosol] => H+ [cytosol] + phosphate [cytosol] + adp c10h12n5o10p2 [cytosol] + 5alpha-dihydrotestosterone glucuronide [extracellular space]
   Genes: G_100689208

34. sulfonated testosterone transport
   5alpha-dihydrotestosterone sulfate [cytosol] <=> 5alpha-dihydrotestosterone sulfate [extracellular space]

35. 5 alpha dihydrotesterone transport
   17beta-hydroxy-5alpha-androstan-3-one [extracellular space] <=> 17beta-hydroxy-5alpha-androstan-3-one [cytosol]

36. 5-hydroxy-L-tryptophan secretion via secretory vesicle (ATP driven)
   2 atp c10h12n5o13p3 [cytosol] + 2 h2o [cytosol] + 3 5-hydroxy-l-tryptophan [cytosol] => 2 H+ [cytosol] + 2 phosphate [cytosol] + 2 adp c10h12n5o10p2 [cytosol] + 3 5-hydroxy-l-tryptophan [extracellular space]
   Genes: G_100755842 or G_100774860

37. Transport of 5-S-methyl-5-thioadenosine
   5-methylthioadenosine [extracellular space] <=> 5-methylthioadenosine [cytosol]

38. 5-Methyltetrahydrofolate transport via receptor binding and protolysis
   5-methyltetrahydrofolate [extracellular space] <=> 5-methyltetrahydrofolate [cytosol]
   Genes: G_100689330

39. 5-methyltetrahydrofolate transport via anion exchange
   hydroxide ion ho [cytosol] + 5-methyltetrahydrofolate [extracellular space] <=> 5-methyltetrahydrofolate [cytosol] + hydroxide ion ho [extracellular space]
   Genes: G_100689407

40. 5-formyltetrahydrofolate transport via anion exchange
   5-formyltetrahydrofolate [extracellular space] + hydroxide ion ho [cytosol] <=> 5-formyltetrahydrofolate [cytosol] + hydroxide ion ho [extracellular space]
   Genes: G_100689407

41. Hydroxyprogesterone Transport, Antiport
   hydroxide ion ho [cytosol] + 20alpha-hydroxyprogesterone [extracellular space] <=> hydroxide ion ho [extracellular space] + 20alpha-hydroxyprogesterone [cytosol]

42. hydroxyprogesterone transport
   20alpha-hydroxyprogesterone [extracellular space] <=> 20alpha-hydroxyprogesterone [cytosol]
   Genes: G_100757656

43. folate transport via anion exchange
   hydroxide ion ho [cytosol] + folate [extracellular space] <=> hydroxide ion ho [extracellular space] + folate [cytosol]
   Genes: G_100689407

44. Folate Transport by ABCa11
   atp c10h12n5o13p3 [cytosol] + h2o [cytosol] + folate [cytosol] => H+ [cytosol] + phosphate [cytosol] + adp c10h12n5o10p2 [cytosol] + folate [extracellular space]
   Genes: G_100689208 or G_100689220 or G_100682535 or G_100766754 or G_100774121 or G_100761503

45. Folate Transport by Oat1
   2-oxoglutarate [cytosol] + sodium [extracellular space] + folate [extracellular space] <=> sodium [cytosol] + 2-oxoglutarate [extracellular space] + folate [cytosol]
   Genes: G_100755815

46. AKG transport via sodium symport
   3 sodium [extracellular space] + 2-oxoglutarate [extracellular space] <=> 2-oxoglutarate [cytosol] + 3 sodium [cytosol]
   Genes: G_100750672

47. Transport of Glutarate, Extracellular, Antiport
   2-oxoglutarate [extracellular space] + glutarate [cytosol] <=> 2-oxoglutarate [cytosol] + glutarate [extracellular space]
   Genes: G_100756399

48. HMR 9623
   2-oxoglutarate [cytosol] + dehydroepiandrosterone sulfate [extracellular space] => 2-oxoglutarate [extracellular space] + dehydroepiandrosterone sulfate [cytosol]
   Genes: G_100757046

49. Transport of Homovanillate by Oat3
   homovanillate [cytosol] + 2-oxoglutarate [extracellular space] <=> 2-oxoglutarate [cytosol] + homovanillate [extracellular space]
   Genes: G_100756399

50. HMR 9624
   2-oxoglutarate [cytosol] + estrone 3-sulfate [extracellular space] => 2-oxoglutarate [extracellular space] + estrone 3-sulfate [cytosol]
   Genes: G_100757046

51. Transport of Kynurenic Acid
   2-oxoglutarate [cytosol] + 4-hydroxy-2-quinolinecarboxylic acid [extracellular space] <=> 4-hydroxy-2-quinolinecarboxylic acid [cytosol] + 2-oxoglutarate [extracellular space]
   Genes: G_100755815 or G_100756399

52. Oxoglutarate active transport
   sodium [extracellular space] + 2-oxoglutarate [extracellular space] => 2-oxoglutarate [cytosol] + sodium [cytosol]
   Genes: G_100769919 or G_100756680

53. Major Facilitator(MFS) TCDB:2.A.1.13.1
   2-oxoglutarate [cytosol] + pyruvate [extracellular space] <=> pyruvate [cytosol] + 2-oxoglutarate [extracellular space]
   Genes: G_100775004

54. 2-oxoglutarate/Acetate extracellular transport
   acetate [cytosol] + 2-oxoglutarate [extracellular space] <=> 2-oxoglutarate [cytosol] + acetate [extracellular space]
   Genes: G_100775004

55. acetate reversible transport via proton symport
   H+ [extracellular space] + acetate [extracellular space] <=> H+ [cytosol] + acetate [cytosol]
   Genes: G_100775004 or G_100768407 or G_100756769 or G_100772122 or G_100752961

56. Acetoacetate/Acetate extracellular transport
   acetoacetate [cytosol] + acetate [extracellular space] <=> acetate [cytosol] + acetoacetate [extracellular space]
   Genes: G_100775004

57. 2-Hydroxybutyrate/Acetate extracellular transport
   2 hydroxybutyrate c4h7o3 [cytosol] + acetate [extracellular space] <=> acetate [cytosol] + 2 hydroxybutyrate c4h7o3 [extracellular space]
   Genes: G_100775004

58. 2-hydroxybutyrate cotransport with proton
   H+ [extracellular space] + 2 hydroxybutyrate c4h7o3 [extracellular space] <=> H+ [cytosol] + 2 hydroxybutyrate c4h7o3 [cytosol]
   Genes: G_100768407 or G_100775004 or G_100772122 or G_100756769

59. 2-Hydroxybutyrate/Acetoacetate extracellular transport
   acetoacetate [cytosol] + 2 hydroxybutyrate c4h7o3 [extracellular space] <=> 2 hydroxybutyrate c4h7o3 [cytosol] + acetoacetate [extracellular space]
   Genes: G_100775004

60. 2-Hydroxybutyrate/pyruvate extracellular transport
   2 hydroxybutyrate c4h7o3 [cytosol] + pyruvate [extracellular space] <=> pyruvate [cytosol] + 2 hydroxybutyrate c4h7o3 [extracellular space]
   Genes: G_100775004

61. 2-Hydroxybutyrate/Formate extracellular transport
   2 hydroxybutyrate c4h7o3 [cytosol] + formate [extracellular space] <=> formate [cytosol] + 2 hydroxybutyrate c4h7o3 [extracellular space]
   Genes: G_100775004

62. 2-Hydroxybutyrate/Propionate extracellular transport
   2 hydroxybutyrate c4h7o3 [cytosol] + propionate (n-c3:0) [extracellular space] <=> 2 hydroxybutyrate c4h7o3 [extracellular space] + propionate (n-c3:0) [cytosol]
   Genes: G_100775004

63. 2-Hydroxybutyrate/Lactate extracellular transport
   (s)-lactate [extracellular space] + 2 hydroxybutyrate c4h7o3 [cytosol] <=> (s)-lactate [cytosol] + 2 hydroxybutyrate c4h7o3 [extracellular space]
   Genes: G_100775004

64. 2-Hydroxybutyrate/Butyrate extracellular transport
   2 hydroxybutyrate c4h7o3 [cytosol] + butyrate (n-c4:0) [extracellular space] <=> 2 hydroxybutyrate c4h7o3 [extracellular space] + butyrate (n-c4:0) [cytosol]
   Genes: G_100775004

65. 2-Hydroxybutyrate/retinoate extracellular transport
   2 hydroxybutyrate c4h7o3 [cytosol] + retinoate [extracellular space] <=> 2 hydroxybutyrate c4h7o3 [extracellular space] + retinoate [cytosol]
   Genes: G_100775004

66. 2-oxoglutarate/2-hydroxybutyrate extracellular transport
   2 hydroxybutyrate c4h7o3 [cytosol] + 2-oxoglutarate [extracellular space] <=> 2-oxoglutarate [cytosol] + 2 hydroxybutyrate c4h7o3 [extracellular space]
   Genes: G_100775004

67. 3-hydroxybutyrate/2-hydroxybutyrate extracellular transport
   2 hydroxybutyrate c4h7o3 [cytosol] + (r)-3-hydroxybutanoate [extracellular space] <=> 2 hydroxybutyrate c4h7o3 [extracellular space] + (r)-3-hydroxybutanoate [cytosol]
   Genes: G_100775004

68. (R)-3-Hydroxybutanoate transport via H+ symport
   H+ [extracellular space] + (r)-3-hydroxybutanoate [extracellular space] <=> H+ [cytosol] + (r)-3-hydroxybutanoate [cytosol]

69. Major Facilitator(MFS) TCDB:2.A.1.13.1
   (r)-3-hydroxybutanoate [cytosol] + pyruvate [extracellular space] <=> pyruvate [cytosol] + (r)-3-hydroxybutanoate [extracellular space]
   Genes: G_100775004

70. 2-oxoglutarate/3-hydroxybutyrate extracellular transport
   2-oxoglutarate [extracellular space] + (r)-3-hydroxybutanoate [cytosol] <=> 2-oxoglutarate [cytosol] + (r)-3-hydroxybutanoate [extracellular space]
   Genes: G_100775004

71. 2-oxoglutarate/Formate extracellular transport
   formate [cytosol] + 2-oxoglutarate [extracellular space] <=> 2-oxoglutarate [cytosol] + formate [extracellular space]
   Genes: G_100775004

72. 2-oxoglutarate/Propionate extracellular transport
   2-oxoglutarate [extracellular space] + propionate (n-c3:0) [cytosol] <=> 2-oxoglutarate [cytosol] + propionate (n-c3:0) [extracellular space]
   Genes: G_100775004

73. 2-oxoglutarate/Acetoacetate extracellular transport
   acetoacetate [cytosol] + 2-oxoglutarate [extracellular space] <=> 2-oxoglutarate [cytosol] + acetoacetate [extracellular space]
   Genes: G_100775004

74. acetoacetate transport via proton symport
   H+ [extracellular space] + acetoacetate [extracellular space] <=> H+ [cytosol] + acetoacetate [cytosol]
   Genes: G_100775004 or G_100768407 or G_100756769 or G_100772122 or G_100752961

75. Acetoacetate/Pyruvate extracellular transport
   acetoacetate [cytosol] + pyruvate [extracellular space] <=> pyruvate [cytosol] + acetoacetate [extracellular space]
   Genes: G_100775004

76. Acetoacetate/formate extracellular transport
   acetoacetate [cytosol] + formate [extracellular space] <=> formate [cytosol] + acetoacetate [extracellular space]
   Genes: G_100775004

77. Acetoacetate/Pyruvate extracellular transport
   acetoacetate [cytosol] + propionate (n-c3:0) [extracellular space] <=> acetoacetate [extracellular space] + propionate (n-c3:0) [cytosol]
   Genes: G_100775004

78. Acetoacetate/lactate extracellular transport
   acetoacetate [cytosol] + (s)-lactate [extracellular space] <=> (s)-lactate [cytosol] + acetoacetate [extracellular space]
   Genes: G_100775004

79. Acetoacetate/retinoate extracellular transport
   acetoacetate [cytosol] + retinoate [extracellular space] <=> acetoacetate [extracellular space] + retinoate [cytosol]
   Genes: G_100775004

80. Butyrate/Acetoacetate extracellular transport
   acetoacetate [extracellular space] + butyrate (n-c4:0) [cytosol] <=> acetoacetate [cytosol] + butyrate (n-c4:0) [extracellular space]
   Genes: G_100775004

81. 3-hydroxybutyrate/Acetoacetate extracellular transport
   acetoacetate [extracellular space] + (r)-3-hydroxybutanoate [cytosol] <=> acetoacetate [cytosol] + (r)-3-hydroxybutanoate [extracellular space]
   Genes: G_100775004

82. Acetate/3-hydroxybutyrate extracellular transport
   acetate [extracellular space] + (r)-3-hydroxybutanoate [cytosol] <=> acetate [cytosol] + (r)-3-hydroxybutanoate [extracellular space]
   Genes: G_100775004

83. Major Facilitator(MFS) TCDB:2.A.1.13.1
   acetate [cytosol] + pyruvate [extracellular space] <=> pyruvate [cytosol] + acetate [extracellular space]
   Genes: G_100775004

84. Active transport
   sodium [extracellular space] + acetate [extracellular space] => acetate [cytosol] + sodium [cytosol]

85. Acetate/formate extracellular transport
   formate [cytosol] + acetate [extracellular space] <=> acetate [cytosol] + formate [extracellular space]
   Genes: G_100775004

86. Acetate/Propionate extracellular transport
   acetate [extracellular space] + propionate (n-c3:0) [cytosol] <=> acetate [cytosol] + propionate (n-c3:0) [extracellular space]
   Genes: G_100775004

87. Acetate/Lactate extracellular transport
   (s)-lactate [cytosol] + acetate [extracellular space] <=> acetate [cytosol] + (s)-lactate [extracellular space]
   Genes: G_100775004

88. Acetate/Butyrate extracellular transport
   acetate [extracellular space] + butyrate (n-c4:0) [cytosol] <=> acetate [cytosol] + butyrate (n-c4:0) [extracellular space]
   Genes: G_100775004

89. Acetate/retinoate extracellular transport
   acetate [extracellular space] + retinoate [cytosol] <=> acetate [cytosol] + retinoate [extracellular space]
   Genes: G_100775004

90. retinoic acid transport
   retinoate [cytosol] <=> retinoate [extracellular space]

91. Major Facilitator(MFS) TCDB:2.A.1.13.1
   retinoate [cytosol] + pyruvate [extracellular space] <=> pyruvate [cytosol] + retinoate [extracellular space]
   Genes: G_100775004

92. Pyruvate Transport by Smct1
   sodium [extracellular space] + pyruvate [extracellular space] <=> pyruvate [cytosol] + sodium [cytosol]
   Genes: G_100773217

93. pyruvate reversible transport via proton symport
   H+ [extracellular space] + pyruvate [extracellular space] <=> H+ [cytosol] + pyruvate [cytosol]
   Genes: G_100772122 or G_100768407 or G_100775004

94. pyruvate transport via sodium symport
   2 sodium [extracellular space] + pyruvate [extracellular space] <=> pyruvate [cytosol] + 2 sodium [cytosol]
   Genes: G_100773217 or G_100760313

95. Major Facilitator (Mfs) Tcdb:2.A.1.13.1
   formate [cytosol] + pyruvate [extracellular space] <=> pyruvate [cytosol] + formate [extracellular space]
   Genes: G_100775004

96. Formate/Propionate extracellular transport
   formate [extracellular space] + propionate (n-c3:0) [cytosol] <=> formate [cytosol] + propionate (n-c3:0) [extracellular space]
   Genes: G_100775004

97. chloride transport via formate countertransport
   2 formate [cytosol] + chloride [extracellular space] => chloride [cytosol] + 2 formate [extracellular space]
   Genes: G_100755962 or G_100760402 or G_100757917

98. Betaine Transport by Bgt
   2 sodium [extracellular space] + chloride [extracellular space] + glycine betaine [extracellular space] <=> glycine betaine [cytosol] + 2 sodium [cytosol] + chloride [cytosol]
   Genes: G_100760123

99. Dopamine reversible transport in via sodium symport (1:2)
   2 sodium [extracellular space] + chloride [extracellular space] + dopaminium(1+) [extracellular space] <=> dopaminium(1+) [cytosol] + 2 sodium [cytosol] + chloride [cytosol]
   Genes: G_100773003 or G_100774258

100. GABA Transport by Bgt
   sodium [extracellular space] + 4-aminobutanoate [extracellular space] + chloride [extracellular space] <=> 4-aminobutanoate [cytosol] + sodium [cytosol] + chloride [cytosol]
   Genes: G_100752445

101. 4-aminobutyrate reversible transport in via proton symport
   H+ [extracellular space] + 4-aminobutanoate [extracellular space] <=> H+ [cytosol] + 4-aminobutanoate [cytosol]
   Genes: G_100765800 or G_100766093

102. 4-aminobutyrate reversible transport in via sodium symport (1:2)
   2 sodium [extracellular space] + 4-aminobutanoate [extracellular space] <=> 4-aminobutanoate [cytosol] + 2 sodium [cytosol]
   Genes: G_100760370 or G_100752493 or G_100752749 or G_100752445

103. GABA secretion via secretory vesicle (ATP driven)
   atp c10h12n5o13p3 [cytosol] + h2o [cytosol] + 3 4-aminobutanoate [cytosol] => H+ [cytosol] + phosphate [cytosol] + adp c10h12n5o10p2 [cytosol] + 3 4-aminobutanoate [extracellular space]
   Genes: G_100760747

104. HMR 9604
   3 sodium [extracellular space] + 4-aminobutanoate [extracellular space] + 2 chloride [extracellular space] => 4-aminobutanoate [cytosol] + 3 sodium [cytosol] + 2 chloride [cytosol]
   Genes: G_100752445

105. glycine reversible transport via sodium and chloride symport (2:1:1)
   glycine [extracellular space] + 2 sodium [extracellular space] + chloride [extracellular space] <=> glycine [cytosol] + 2 sodium [cytosol] + chloride [cytosol]
   Genes: (G_100762871 and G_100772257) or (G_100762871 and G_100772552) or G_100774471

106. glycine reversible transport via sodium and chloride symport (3:1:1)
   glycine [extracellular space] + 3 sodium [extracellular space] + chloride [extracellular space] <=> glycine [cytosol] + 3 sodium [cytosol] + chloride [cytosol]
   Genes: G_100761450

107. bicarbonate transport (Cl-/HCO3- exchange)
   bicarbonate [extracellular space] + chloride [cytosol] <=> bicarbonate [cytosol] + chloride [extracellular space]
   Genes: G_100762427 or G_100755180 or G_100767310

108. choline, sodium cotransport
   sodium [extracellular space] + chloride [extracellular space] + choline c5h14no [extracellular space] => sodium [cytosol] + chloride [cytosol] + choline c5h14no [cytosol]
   Genes: G_100764885

109. Choline uniport
   H+ [cytosol] + choline c5h14no [extracellular space] <=> H+ [extracellular space] + choline c5h14no [cytosol]
   Genes: G_100761164 or G_100757777

110. K+-Cl- cotransporter (NH4+)
   ammonium [extracellular space] + chloride [extracellular space] <=> ammonium [cytosol] + chloride [cytosol]
   Genes: G_100751159 or G_100764745 or G_100771685 or G_100768413

111. K+-Cl- cotransport
   potassium [extracellular space] + chloride [extracellular space] <=> potassium [cytosol] + chloride [cytosol]
   Genes: G_100764745 or G_100768413 or G_100771685 or G_100751159

112. Methionine Transport by B0At3
   sodium [extracellular space] + chloride [extracellular space] + l-methionine [extracellular space] <=> l-methionine [cytosol] + sodium [cytosol] + chloride [cytosol]
   Genes: G_100762871 or G_100751194

113. bicarbonate transport (HCl/NaHCO3 exchange)
   H+ [cytosol] + bicarbonate [extracellular space] + sodium [extracellular space] + chloride [cytosol] <=> H+ [extracellular space] + bicarbonate [cytosol] + sodium [cytosol] + chloride [extracellular space]

114. chloride transport via formate countertransport (2:1)
   formate [cytosol] + 2 chloride [extracellular space] => 2 chloride [cytosol] + formate [extracellular space]
   Genes: G_100760402

115. bicarbonate transport (HCl/NaHCO3 exchange) (2 HCO3)
   H+ [cytosol] + 2 bicarbonate [extracellular space] + sodium [extracellular space] + chloride [cytosol] <=> H+ [extracellular space] + 2 bicarbonate [cytosol] + sodium [cytosol] + chloride [extracellular space]
   Genes: G_100773077 or G_100766143

116. chloride transport via bicarbonate countertransport (2:1)
   bicarbonate [cytosol] + 2 chloride [extracellular space] => bicarbonate [extracellular space] + 2 chloride [cytosol]
   Genes: G_100757051 or G_100760402

117. Na+-K+-Cl- cotransport (NH4+)
   ammonium [extracellular space] + sodium [extracellular space] + 2 chloride [extracellular space] <=> ammonium [cytosol] + sodium [cytosol] + 2 chloride [cytosol]
   Genes: G_100761861 or G_100769027

118. Na+-K+-Cl- cotransport
   sodium [extracellular space] + potassium [extracellular space] + 2 chloride [extracellular space] <=> sodium [cytosol] + potassium [cytosol] + 2 chloride [cytosol]
   Genes: G_100761861 or G_100769027

119. Norepinephrine reversible transport in via sodium symport (1:2)
   2 sodium [extracellular space] + chloride [extracellular space] + norepinephrine [extracellular space] <=> norepinephrine [cytosol] + 2 sodium [cytosol] + chloride [cytosol]
   Genes: G_100773003 or G_100774258

120. sulfate transport via chloride countertransport (2:2)
   sulfate [extracellular space] + 2 chloride [cytosol] => sulfate [cytosol] + 2 chloride [extracellular space]
   Genes: G_103159861 or G_100762932 or G_100767475 or G_100764091 or G_100756633 or G_100757714

121. chloride transport via bicarbonate countertransport
   2 bicarbonate [cytosol] + chloride [extracellular space] => 2 bicarbonate [extracellular space] + chloride [cytosol]
   Genes: G_100760402

122. sulfate transport via chloride countertransport (2:1)
   2 sulfate [extracellular space] + chloride [cytosol] => 2 sulfate [cytosol] + chloride [extracellular space]
   Genes: G_100760402

123. chloride transport via iodide countertransport
   2 iodide [cytosol] + chloride [extracellular space] => chloride [cytosol] + 2 iodide [extracellular space]
   Genes: G_100757917

124. transport of L-Alanine into the intestinal cells by ATB0 transporter
   2 sodium [extracellular space] + l-alanine [extracellular space] + chloride [extracellular space] <=> l-alanine [cytosol] + 2 sodium [cytosol] + chloride [cytosol]
   Genes: (G_100762871 and G_100772257) or (G_100762871 and G_100772552) or G_100751194

125. L-alanine/glutamine reversible exchange
   l-glutamine [cytosol] + l-alanine [extracellular space] <=> l-alanine [cytosol] + l-glutamine [extracellular space]
   Genes: G_100769905 and G_100689315

126. L-alanine/glycine reversible exchange
   glycine [cytosol] + l-alanine [extracellular space] <=> l-alanine [cytosol] + glycine [extracellular space]
   Genes: G_100769905 and G_100689315

127. Transport of Alanine via Pat4
   l-alanine [extracellular space] <=> l-alanine [cytosol]
   Genes: G_100752115

128. L-alanine reversible transport via proton symport
   H+ [extracellular space] + l-alanine [extracellular space] <=> H+ [cytosol] + l-alanine [cytosol]
   Genes: G_100765800 or G_100766093 or G_100759799

129. Alanine transport (Na, H coupled)
   H+ [cytosol] + sodium [extracellular space] + l-alanine [extracellular space] <=> l-alanine [cytosol] + H+ [extracellular space] + sodium [cytosol]
   Genes: G_100767098

130. L-alanine/L-asparagine Na-dependent exchange (Asn-L in)
   l-alanine [cytosol] + sodium [extracellular space] + l-asparagine [extracellular space] => l-asparagine [cytosol] + sodium [cytosol] + l-alanine [extracellular space]
   Genes: G_100763902

131. L-alanine/L-asparagine Na-dependent exchange (Ala-L in)
   l-asparagine [cytosol] + sodium [extracellular space] + l-alanine [extracellular space] => l-alanine [cytosol] + sodium [cytosol] + l-asparagine [extracellular space]
   Genes: G_100763902

132. L-alanine/L-cysteine Na-dependent exchange (Cys-L in)
   l-alanine [cytosol] + l-cysteine [extracellular space] + sodium [extracellular space] => l-cysteine [cytosol] + sodium [cytosol] + l-alanine [extracellular space]
   Genes: G_100763902

133. L-alanine/L-cysteine Na-dependent exchange (Ala-L in)
   l-cysteine [cytosol] + sodium [extracellular space] + l-alanine [extracellular space] => l-alanine [cytosol] + l-cysteine [extracellular space] + sodium [cytosol]
   Genes: G_100689351 or G_100763902

134. L-alanine/L-glutamine Na-dependent exchange (Gln-L in)
   l-alanine [cytosol] + sodium [extracellular space] + l-glutamine [extracellular space] => l-glutamine [cytosol] + sodium [cytosol] + l-alanine [extracellular space]
   Genes: G_100763902

135. L-alanine/L-glutamine Na-dependent exchange (Ala-L in)
   l-glutamine [cytosol] + sodium [extracellular space] + l-alanine [extracellular space] => l-alanine [cytosol] + sodium [cytosol] + l-glutamine [extracellular space]
   Genes: G_100763902

136. L-alanine/L-serine Na-dependent exchange (Ser-L in)
   l-alanine [cytosol] + sodium [extracellular space] + l-serine [extracellular space] => l-serine [cytosol] + sodium [cytosol] + l-alanine [extracellular space]
   Genes: G_100763902

137. L-alanine/L-serine Na-dependent exchange (Ala-L in)
   l-serine [cytosol] + sodium [extracellular space] + l-alanine [extracellular space] => l-alanine [cytosol] + sodium [cytosol] + l-serine [extracellular space]
   Genes: G_100763902

138. L-alanine/L-threonine Na-dependent exchange (Thr-L in)
   l-alanine [cytosol] + sodium [extracellular space] + l-threonine [extracellular space] => l-threonine [cytosol] + sodium [cytosol] + l-alanine [extracellular space]
   Genes: G_100763902

139. Alanine-Sodium symporter
   sodium [extracellular space] + l-alanine [extracellular space] => l-alanine [cytosol] + sodium [cytosol]
   Genes: G_100769511 or G_100689188 or G_100769795

140. Amino Acid-Polyamine-Organocation (APC) TCDB:2.A.3.8.1
   l-serine [cytosol] + l-alanine [extracellular space] <=> l-alanine [cytosol] + l-serine [extracellular space]
   Genes: G_100689315 and G_100769905

141. Amino Acid-Polyamine-Organocation (APC) TCDB:2.A.3.8.1
   l-methionine [cytosol] + l-alanine [extracellular space] <=> l-alanine [cytosol] + l-methionine [extracellular space]
   Genes: G_100689315 and G_100769905

142. Amino Acid-Polyamine-Organocation (APC) TCDB:2.A.3.8.1
   l-tryptophan [cytosol] + l-alanine [extracellular space] <=> l-alanine [cytosol] + l-tryptophan [extracellular space]
   Genes: G_100768667

143. Amino Acid-Polyamine-Organocation (APC) TCDB:2.A.3.8.1
   l-phenylalanine [cytosol] + l-alanine [extracellular space] <=> l-alanine [cytosol] + l-phenylalanine [extracellular space]
   Genes: G_100689315 and G_100770731

144. Amino Acid-Polyamine-Organocation (APC) TCDB:2.A.3.8.1
   l-tyrosine [cytosol] + l-alanine [extracellular space] <=> l-alanine [cytosol] + l-tyrosine [extracellular space]
   Genes: G_100768667

145. Amino Acid-Polyamine-Organocation (APC) TCDB:2.A.3.8.1
   l-cysteine [cytosol] + l-alanine [extracellular space] <=> l-alanine [cytosol] + l-cysteine [extracellular space]
   Genes: G_100689315 and G_100769905

146. Amino Acid-Polyamine-Organocation (APC) TCDB:2.A.3.8.1
   l-leucine [cytosol] + l-alanine [extracellular space] <=> l-alanine [cytosol] + l-leucine [extracellular space]
   Genes: G_100768667

147. Amino Acid-Polyamine-Organocation (APC) TCDB:2.A.3.8.1
   l-proline [cytosol] + l-alanine [extracellular space] <=> l-alanine [cytosol] + l-proline [extracellular space]
   Genes: G_100768667

148. Amino Acid-Polyamine-Organocation (APC) TCDB:2.A.3.8.1
   l-asparagine [cytosol] + l-alanine [extracellular space] <=> l-alanine [cytosol] + l-asparagine [extracellular space]
   Genes: G_100768667

149. Amino Acid-Polyamine-Organocation (APC) TCDB:2.A.3.8.1
   l-valine [cytosol] + l-alanine [extracellular space] <=> l-alanine [cytosol] + l-valine [extracellular space]
   Genes: G_100689315 and G_100769905

150. Amino Acid-Polyamine-Organocation (APC) TCDB:2.A.3.8.1
   l-threonine [cytosol] + l-alanine [extracellular space] <=> l-alanine [cytosol] + l-threonine [extracellular space]
   Genes: G_100689315 and G_100769905

151. Amino Acid-Polyamine-Organocation (APC) TCDB:2.A.3.8.1
   l-homoserine [cytosol] + l-alanine [extracellular space] <=> l-alanine [cytosol] + l-homoserine [extracellular space]
   Genes: G_100768667

152. Amino Acid-Polyamine-Organocation (APC) TCDB:2.A.3.8.1
   l-isoleucine [cytosol] + l-alanine [extracellular space] <=> l-alanine [cytosol] + l-isoleucine [extracellular space]
   Genes: G_100768667

153. Y+LAT2 Utilized transport
   l-alanine [cytosol] + sodium [extracellular space] + l-methionine [extracellular space] => l-methionine [cytosol] + sodium [cytosol] + l-alanine [extracellular space]
   Genes: G_100760403 and G_100689315

154. L-alanine/L-threonine Na-dependent exchange (Ala-L in)
   l-threonine [cytosol] + sodium [extracellular space] + l-alanine [extracellular space] => l-alanine [cytosol] + sodium [cytosol] + l-threonine [extracellular space]
   Genes: G_100763902

155. Y+LAT2 Utilized transport
   l-alanine [cytosol] + sodium [extracellular space] + l-tryptophan [extracellular space] => l-tryptophan [cytosol] + sodium [cytosol] + l-alanine [extracellular space]
   Genes: G_100760403 and G_100689315

156. Y+LAT2 Utilized transport
   l-methionine [cytosol] + sodium [extracellular space] + l-alanine [extracellular space] => l-alanine [cytosol] + sodium [cytosol] + l-methionine [extracellular space]
   Genes: G_100760403 and G_100689315

157. Y+LAT2 Utilized transport
   l-alanine [cytosol] + sodium [extracellular space] + l-phenylalanine [extracellular space] => l-phenylalanine [cytosol] + sodium [cytosol] + l-alanine [extracellular space]
   Genes: G_100760403 and G_100689315

158. Y+LAT2 Utilized transport
   l-tryptophan [cytosol] + sodium [extracellular space] + l-alanine [extracellular space] => l-alanine [cytosol] + sodium [cytosol] + l-tryptophan [extracellular space]
   Genes: G_100760403 and G_100689315

159. Y+LAT2 Utilized transport
   l-alanine [cytosol] + sodium [extracellular space] + l-tyrosine [extracellular space] => l-tyrosine [cytosol] + sodium [cytosol] + l-alanine [extracellular space]
   Genes: G_100760403 and G_100689315

160. Y+LAT2 Utilized transport
   l-phenylalanine [cytosol] + sodium [extracellular space] + l-alanine [extracellular space] => l-alanine [cytosol] + sodium [cytosol] + l-phenylalanine [extracellular space]
   Genes: G_100760403 and G_100689315

161. Y+LAT2 Utilized transport
   l-alanine [cytosol] + l-leucine [extracellular space] + sodium [extracellular space] => l-leucine [cytosol] + sodium [cytosol] + l-alanine [extracellular space]
   Genes: G_100760403 and G_100689315

162. Y+LAT2 Utilized transport
   l-tyrosine [cytosol] + sodium [extracellular space] + l-alanine [extracellular space] => l-alanine [cytosol] + sodium [cytosol] + l-tyrosine [extracellular space]
   Genes: G_100760403 and G_100689315

163. Y+LAT2 Utilized transport
   l-alanine [cytosol] + sodium [extracellular space] + l-proline [extracellular space] => l-proline [cytosol] + sodium [cytosol] + l-alanine [extracellular space]
   Genes: G_100760403 and G_100689315

164. Y+LAT2 Utilized transport
   l-leucine [cytosol] + sodium [extracellular space] + l-alanine [extracellular space] => l-alanine [cytosol] + l-leucine [extracellular space] + sodium [cytosol]
   Genes: G_100760403 and G_100689315

165. Y+LAT2 Utilized transport
   l-alanine [cytosol] + sodium [extracellular space] + l-valine [extracellular space] => l-valine [cytosol] + sodium [cytosol] + l-alanine [extracellular space]
   Genes: G_100760403 and G_100689315

166. Y+LAT2 Utilized transport
   l-proline [cytosol] + sodium [extracellular space] + l-alanine [extracellular space] => l-alanine [cytosol] + sodium [cytosol] + l-proline [extracellular space]
   Genes: G_100760403 and G_100689315

167. Y+LAT2 Utilized transport
   l-alanine [cytosol] + sodium [extracellular space] + l-homoserine [extracellular space] => l-homoserine [cytosol] + sodium [cytosol] + l-alanine [extracellular space]
   Genes: G_100760403 and G_100689315

168. Y+LAT2 Utilized transport
   l-valine [cytosol] + sodium [extracellular space] + l-alanine [extracellular space] => l-alanine [cytosol] + sodium [cytosol] + l-valine [extracellular space]
   Genes: G_100760403 and G_100689315

169. Y+LAT2 Utilized transport
   l-alanine [cytosol] + sodium [extracellular space] + l-isoleucine [extracellular space] => l-isoleucine [cytosol] + sodium [cytosol] + l-alanine [extracellular space]
   Genes: G_100760403 and G_100689315

170. Y+LAT2 Utilized transport
   l-homoserine [cytosol] + sodium [extracellular space] + l-alanine [extracellular space] => l-alanine [cytosol] + sodium [cytosol] + l-homoserine [extracellular space]
   Genes: G_100760403 and G_100689315

171. Amino Acid-Polyamine-Organocation (APC) TCDB:2.A.3.8.15
   l-alanine [cytosol] + l-lysinium(1+) [extracellular space] => l-lysinium(1+) [cytosol] + l-alanine [extracellular space]
   Genes: (G_100760403 or G_100759612) and G_100689315

172. Y+LAT2 Utilized transport
   l-isoleucine [cytosol] + sodium [extracellular space] + l-alanine [extracellular space] => l-alanine [cytosol] + sodium [cytosol] + l-isoleucine [extracellular space]
   Genes: G_100760403 and G_100689315

173. Amino Acid-Polyamine-Organocation (APC) TCDB:2.A.3.8.15
   l-alanine [cytosol] + l-argininium(1+) [extracellular space] => l-argininium(1+) [cytosol] + l-alanine [extracellular space]
   Genes: (G_100760403 or G_100759612) and G_100689315

174. Y+LAT2 Utilized transport
   l-lysinium(1+) [cytosol] + sodium [extracellular space] + l-alanine [extracellular space] => l-alanine [cytosol] + sodium [cytosol] + l-lysinium(1+) [extracellular space]
   Genes: G_100760403 and G_100689315

175. Amino Acid-Polyamine-Organocation (APC) TCDB:2.A.3.8.15
   l-alanine [cytosol] + l-histidine [extracellular space] => l-histidine [cytosol] + l-alanine [extracellular space]
   Genes: (G_100760403 or G_100759612) and G_100689315

176. Y+LAT2 Utilized transport
   l-argininium(1+) [cytosol] + sodium [extracellular space] + l-alanine [extracellular space] => l-alanine [cytosol] + sodium [cytosol] + l-argininium(1+) [extracellular space]
   Genes: G_100760403 and G_100689315

177. Amino Acid-Polyamine-Organocation (APC) TCDB:2.A.3.8.15
   l-alanine [cytosol] + l-citrulline [extracellular space] => l-citrulline [cytosol] + l-alanine [extracellular space]
   Genes: (G_100760403 or G_100759612) and G_100689315

178. Y+LAT2 Utilized transport
   ornithine [cytosol] + sodium [extracellular space] + l-alanine [extracellular space] => l-alanine [cytosol] + ornithine [extracellular space] + sodium [cytosol]
   Genes: G_100760403 and G_100689315

179. transport of L-Cystine into the cell in exchange for L-Alanine by b0,+AT transporter at the apical surfaces of the membranes of small intestine and renal cells.
   l-alanine [cytosol] + l-cystine [extracellular space] => l-cystine [cytosol] + l-alanine [extracellular space]
   Genes: G_100759612 and G_100765887

180. L-cystine/L-glutamate exchanger
   l-glutamate(1-) [cytosol] + l-cystine [extracellular space] <=> l-cystine [cytosol] + l-glutamate(1-) [extracellular space]
   Genes: G_100764546 and G_100689315